Transport, ER membrane to mitochondrial membrane in Yarrowia lipolytica
Subsystem of Genome-scale model of Yarrowia lipolytica W29 (yhong075-sketch/iyali26_gem), a genome-scale metabolic model of Yarrowia lipolytica. It holds 4 reactions.

- phosphatidate [endosomal membrane] ⇌ phosphatidate [mitochondrial membrane]. phosphatidate transport, ER membrane-mitochondrial membrane, no gene assigned.
- phosphatidyl-L-serine [endosomal membrane] ⇌ phosphatidyl-L-serine [mitochondrial membrane]. phosphatidyl-L-serine transport, ER membrane-mitochondrial membrane, no gene assigned.
- phosphatidylethanolamine [mitochondrial membrane] ⇌ phosphatidylethanolamine [endosomal membrane]. phosphatidylethanolamine transport, mitochondrial membrane-ER membrane, no gene assigned.
- phosphatidylcholine [endosomal membrane] ⇌ phosphatidylcholine [mitochondrial membrane]. phosphatidylcholine transport, ER membrane-mitochondrial membrane, no gene assigned.